dTDP-4-O-demethyl-beta-L-noviose biosynthesis in an organism or community that the file does not name
Subsystem of sf301 (PaulineGHG/aucomana), a genome-scale metabolic model of an organism or community that the file does not name. It holds 3 reactions and 6 genes.

- dTTP + H+ + α-D-glucopyranose 1-phosphate => dTDP-α-D-glucose + diphosphate in the cytosol. glucose-1-phosphate thymidylyltransferase, encoded by (SF2102) or (SF3863) or (SF3863 and SF2102).
- dTDP-α-D-glucose => H2O + dTDP-4-dehydro-6-deoxy-α-D-glucopyranose in the cytosol. dTDP-glucose 4,6-dehydratase, encoded by (SF2104) or (SF3862).
- dTDP-4-dehydro-6-deoxy-α-D-glucopyranose => dTDP-4-dehydro-β-L-rhamnose in the cytosol. dTDP-6-deoxy-L-mannose-dehydrogenase, encoded by (SF2101) or (SF2108).

Genes: SF2101, SF2108, SF2104, SF3862, SF2102, SF3863